Glycolate and Glyoxylate Degradation II (PW553393)

Organism: Neisseria gonorrhoeae NCCP11945
Category: Metabolic
Propagated by homology from PW002021

Summary:
Oxaloglycolate (2-Hydroxy-3-oxosuccinate) interacts with a tartrate dehydrogenase resulting in a L-tartrate. L-tartrate then interacts with tartrate dehydrogenase resulting in a Oxaloacetate. Oxaloacetate and acetyl-coa interact to result in a citrate which is processed by a aconitate hydratase resulting in a cis-Aconitate and further more into a isocitrate which will eventually be procressed into a glyoxylic acid. Glyoxylic acid can either be metabolized into L-malic acid by a reaction with acetyl-CoA and Water through a malate synthase G which also releases hydrogen ion and Coenzyme A. L-malic acid is then incorporated into the TCA cycle. Glyoxylic acid can also be metabolized by glyoxylate carboligase, releasing a carbon dioxide and tartronate semialdehyde. The latter compound is then reduced by an NADH driven tartronate semialdehyde reductase 2 resulting in glyceric acid. Glyceric acid is phosphorylated by a glycerate kinase 2 resulting in a 3-phosphoglyceric acid. This compound is then integrated into various other pathways: cysteine biosynthesis, serine biosynthesis and glycolysis and pyruvate dehydrogenase.